One subsystem of Path2Models BMID000000140963, a genome-scale metabolic model of Phytoplasma australiense: 1 reaction and 1 gene.
The model assigns no subsystems; reactions are grouped by the KEGG pathway of their KEGG reaction, so a group may be only a fragment of its pathway. Arrows are two-way because the pipeline did not curate directions.

reaction | equation | compartment | EC | gene rule | PMID
R05551 | H2O + acrylamide <-> acrylate + NH4(+) | intracellular | 3.5.1.4, 3.5.1.49 | MetaCyc_GJ8P_503_MONOMER | -

Subsystem: Styrene degradation